Lactobacillus plantarum strain LPL-1 (Tjmoutinho/Lactobacillus): Galactose metabolism
Organism: Lactiplantibacillus plantarum
15 reactions and 18 genes.
The model file names no subsystems; reactions are grouped by the subsystem or pathway that their identifiers have in BiGG, VMH, KEGG or MetaCyc, so a group may be only a fragment of its pathway.

1. UDPglucose 4-epimerase (rxn00214_c), EC 5.1.3.2
   UDP-glucose ⇌ UDP-galactose  (cytosol)
   Genes: 1590_._482_._peg_._1251 or 1590_._482_._peg_._2504 or 1590_._482_._peg_._97

2. UDP-D-galactopyranose furanomutase (rxn00358_c), EC 5.4.99.9
   UDP-galactose ⇌ UDP-D-galacto-1,4-furanose  (cytosol)
   Genes: 1590_._482_._peg_._2009

3. UTP:alpha-D-galactose-1-phosphate uridylyltransferase (rxn00355_c), EC 2.7.7.10
   UTP + D-Galactose 1-phosphate ⇌ PPi + UDP-galactose  (cytosol)
   Genes: 1590_._482_._peg_._1502 or 1590_._482_._peg_._98

4. Galactitol-1-phosphate:NAD oxidoreductase (rxn03856_c), EC 1.1.1.-, 1.1.1.251
   NAD + Galactitol 1-phosphate ⇌ NADH + H+ + D-Tagatose 6-phosphate  (cytosol)
   Genes: 1590_._482_._peg_._30 or 1590_._482_._peg_._30

5. UTP:D-Tagatose 6-phosphate 1-phosphotransferase (rxn02316_c), EC 2.7.1.11
   UTP + D-Tagatose 6-phosphate ⇌ UDP + H+ + D-Tagatose 1,6-biphosphate  (cytosol)
   Genes: 1590_._482_._peg_._1913 or 1590_._482_._peg_._2210

6. CTP:D-Tagatose 6-phosphate 1-phosphotransferase (rxn02315_c), EC 2.7.1.11
   CTP + D-Tagatose 6-phosphate ⇌ H+ + CDP + D-Tagatose 1,6-biphosphate  (cytosol)
   Genes: 1590_._482_._peg_._1913 or 1590_._482_._peg_._2210

7. ATP:D-tagatose-6-phosphate 1-phosphotransferase (rxn02314_c), EC 2.7.1.11, 2.7.1.144, 2.7.1.56
   ATP + D-Tagatose 6-phosphate ⇌ ADP + H+ + D-Tagatose 1,6-biphosphate  (cytosol)
   Genes: 1590_._482_._peg_._1261 or 1590_._482_._peg_._1424 or (1590_._482_._peg_._1913 or 1590_._482_._peg_._2210) or 1590_._482_._peg_._96

8. ITP:D-Tagatose 6-phosphate 1-phosphotransferase (rxn02317_c), EC 2.7.1.11
   ITP + D-Tagatose 6-phosphate ⇌ H+ + IDP + D-Tagatose 1,6-biphosphate  (cytosol)
   Genes: 1590_._482_._peg_._1913 or 1590_._482_._peg_._2210

9. a-galactosidase (stachyose) (rxn02596_c), EC 3.2.1.22
   H2O + Stachyose → Galactose + Melitose  (cytosol)
   Genes: 1590_._482_._peg_._2951 or 1590_._482_._peg_._93

10. melibiose galactohydrolase (rxn00817_c), EC 3.2.1.22
   H2O + Melibiose ⇌ D-Glucose + Galactose  (cytosol)
   Genes: 1590_._482_._peg_._2951 or 1590_._482_._peg_._93

11. ATP:D-galactose 1-phosphotransferase (rxn00808_c), EC 2.7.1.6
   ATP + Galactose ⇌ ADP + H+ + D-Galactose 1-phosphate  (cytosol)
   Genes: 1590_._482_._peg_._96

12. Raffinose galactohydrolase (rxn00818_c), EC 3.2.1.22
   H2O + Melitose → Sucrose + Galactose  (cytosol)
   Genes: 1590_._482_._peg_._2951 or 1590_._482_._peg_._93

13. sucrose glucohydrolase (rxn00575_c), EC 3.2.1.10, 3.2.1.20, 3.2.1.48
   H2O + Sucrose → D-Glucose + D-Fructose  (cytosol)
   Genes: 1590_._482_._peg_._2944 or 1590_._482_._peg_._2947 or 1590_._482_._peg_._2962

14. 2-dehydro-3-deoxy-D-galactonate-6-phosphate D-glyceraldehyde-3-phosphate-lyase (pyruvate-forming) (rxn00783_c), EC 4.1.2.21, 4.1.2.55
   2-Dehydro-3-deoxy-D-galactonate 6-phosphate ⇌ Pyruvate + Glyceraldehyde3-phosphate  (cytosol)
   Genes: 1590_._482_._peg_._241

15. rxn03838 (rxn03838_c), EC 3.2.1.22
   H2O + Manninotriose → Galactose + Melibiose  (cytosol)
   Genes: 1590_._482_._peg_._2951 or 1590_._482_._peg_._93